# C5-Branched dibasic acid metabolism - Pasteurella multocida subsp. multocida 3480
KEGG pathway pul00660
Organism: Pasteurella multocida subsp. multocida 3480 (Prokaryotes > Bacteria > other Gammaproteobacteria > Pasteurella)
The steps and any description are KEGG's general ones. This genome's genes are matched to them by orthology.
Class: Metabolism > Carbohydrate metabolism

Isoleucine biosynthesis, pyruvate => 2-oxobutanoate (module M00535, partly present)
1. Pyruvate => (R)-2-Methylmalate. Reaction R07399. No gene is listed for this step.
2. (R)-2-Methylmalate <=> 2-Methylmaleate. (R)-2-Methylmalate <=> 2-Methylmaleate + H2O (R03896, EC 4.2.1.35). Catalysed by 3-isopropylmalate/(R)-2-methylmalate dehydratase large subunit: NT08PM_1447; 3-isopropylmalate/(R)-2-methylmalate dehydratase small subunit: NT08PM_1448.
3. 2-Methylmaleate <=> D-erythro-3-Methylmalate. 2-Methylmaleate + H2O <=> D-erythro-3-Methylmalate (R03898, EC 4.2.1.35). Catalysed by 3-isopropylmalate/(R)-2-methylmalate dehydratase large subunit: NT08PM_1447; 3-isopropylmalate/(R)-2-methylmalate dehydratase small subunit: NT08PM_1448.
4. D-erythro-3-Methylmalate <=> 2-Oxobutanoate. 2-Oxobutanoate + CO2 + NADH + H+ <=> D-erythro-3-Methylmalate + NAD+ (R00994, EC 1.1.1.85). Catalysed by 3-isopropylmalate dehydrogenase: NT08PM_1446.

Further reactions
* Pyruvate => (S)-2-Acetolactate. (S)-2-Acetolactate + CO2 <=> 2 Pyruvate (R00226, EC 2.2.1.6). Catalysed by acetolactate synthase I/II/III large subunit: NT08PM_0388, NT08PM_1965; acetolactate synthase I/III small subunit: NT08PM_0389; acetolactate synthase II small subunit: NT08PM_1964.
* Itaconate <=> Itaconyl-CoA. ATP + Itaconate + CoA <=> ADP + Orthophosphate + Itaconyl-CoA (R02404, EC 6.2.1.5). Catalysed by succinyl-CoA synthetase alpha subunit: NT08PM_1044; succinyl-CoA synthetase beta subunit: NT08PM_1045.
